Lactobacillus johnsonii NCC 533 (Tjmoutinho/Lactobacillus): Cysteine and methionine metabolism
Organism: Lactobacillus johnsonii NCC 533
4 reactions and 6 genes.
The model file names no subsystems; reactions are grouped by the subsystem or pathway that their identifiers have in BiGG, VMH, KEGG or MetaCyc, so a group may be only a fragment of its pathway.

- H2O + 5-Methylthioadenosine <-> Adenine + 5-Methylthio-D-ribose in the cytosol. Methylthioadenosine methylthioribohydrolase (EC 3.2.2.16, 3.2.2.9), encoded by 257314_._6_._peg_._843 and 257314_._6_._peg_._843.
- H2O + S-Adenosyl-homocysteine <-> Adenine + S-Ribosylhomocysteine in the cytosol. S-Adenosyl-L-homocysteine homocysteinylribohydrolase (EC 3.2.2.9), encoded by 257314_._6_._peg_._843 and 257314_._6_._peg_._843.
- H2O + ATP + L-Methionine -> Phosphate + PPi + S-Adenosyl-L-methionine + H+ in the cytosol. ATP:L-methionine S-adenosyltransferase (EC 2.5.1.6), encoded by 257314_._6_._peg_._530.
- NAD + 3-Mercaptolactate <-> NADH + H+ + Mercaptopyruvate in the cytosol. 3-Mercaptolactate:NAD+ oxidoreductase (EC 1.1.1.27), encoded by 257314_._6_._peg_._1217 or 257314_._6_._peg_._1565 or 257314_._6_._peg_._1827 or 257314_._6_._peg_._286.